The Consensus Genome-Scale Metabolic Model of Yeast (hongzhonglu/digital_cell_course): Cysteine and methionine metabolism
Organism: Saccharomyces cerevisiae S288C
19 reactions and 20 genes.

- 5'-S-methyl-5'-thioadenosine + phosphate -> adenine + S-methyl-5-thio-alpha-D-ribose 1-phosphate in the cytoplasm. 5'-methylthioadenosine phosphorylase (EC 2.4.2.28), encoded by MEU1 [YLR017W]. PMID 14506228.
- S-methyl-5-thio-alpha-D-ribose 1-phosphate <-> S-methyl-5-thio-D-ribulose 1-phosphate in the cytoplasm. 5-methylthioribose-1-phosphate isomerase, encoded by MRI1 [YPR118W]. PMID 14506228.
- S-methyl-5-thio-D-ribulose 1-phosphate -> 5-(methylsulfanyl)-2,3-dioxopentyl phosphate + H2O in the cytoplasm. 5-methylthio-5-deoxy-D-ribulose 1-phosphate dehydratase, encoded by MDE1 [YJR024C]. PMID 14506228. MetaNetX ID curated (PR #220)
- 5-(methylsulfanyl)-2,3-dioxopentyl phosphate + 3 H2O -> 4-methylthio-2-oxobutanoate + formate + 6 H+ + phosphate in the cytoplasm. 2,3-diketo-5-methylthio-1-phosphopentane degradation reaction (EC 1.13.11.54, 3.1.3.77), encoded by UTR4 [YEL038W] and ADI1 [YMR009W]. PMID 14506228.
- 4-methylthio-2-oxobutanoate + L-glutamate -> 2-oxoglutarate + L-methionine in the cytoplasm. 2-keto-4-methylthiobutyrate transamination, encoded by BAT1 [YHR208W] or BAT2 [YJR148W] or ARO8 [YGL202W] or ARO9 [YHR137W]. PMID 14506228.
- 2-oxobutanoate + L-glutamate <-> 2-oxoglutarate + 2-aminobutanoate in the cytoplasm. 2-aminobutanoate:2-oxoglutarate aminotransferase (EC 2.6.1.42), no gene assigned. added after the Biolog update (PR #149); 2-aminobutanoate_N Source
- ATP + H2O + L-methionine -> diphosphate + phosphate + S-adenosyl-L-methionine in the cytoplasm. methionine adenosyltransferase (EC 2.5.1.6), encoded by SAM2 [YDR502C] or SAM1 [YLR180W]. PMID 194884.
- H2O + N(alpha)-acetyl-L-methionine <-> acetate + L-methionine in the cytoplasm. N-Acyl-Aliphatic-L-Amino Acid Amidohydrolase (EC 3.5.1.14), no gene assigned. added after the Biolog update (PR #149); N(alpha)-acetyl-L-methionine_S Source
- H2O + S-adenosyl-L-homocysteine -> adenosine + L-homocysteine in the cytoplasm. adenosylhomocysteinase (EC 3.3.1.1), encoded by SAH1 [YER043C]. PMID 15556636.
- 5-methyltetrahydropteroyltri-L-glutamic acid + L-homocysteine -> L-methionine + tetrahydropteroyltri-L-glutamic acid in the cytoplasm. 5-methyltetrahydropteroyltriglutamate-homocysteine S-methyltransferase (EC 2.1.1.14), encoded by MET6 [YER091C]. PMID 3542720.
- 5-methyltetrahydrofolate + L-homocysteine -> L-methionine + THF in the cytoplasm. methionine synthase (EC 2.1.1.14), encoded by MET6 [YER091C]. PMID 16083849. model.S(601,584) curated (PR #222)
- S-sulfanyl-[L-cysteine desulfurase] + [disordered-form [Fe-S] cluster scaffold protein] -> S-sulfanyl-[cysteine desulfurase]-[disordered-form scaffold protein] complex in the mitochondrion. Iron sulfur cluster assembly protein 2, mitochondrial (Iron sulfur cluster scaffold protein 2), encoded by ISU2 [YOR226C] or ISU1 [YPL135W]. added after new annotation (PR #142)
- H2O + 3-sulfino-L-alanine -> H+ + L-alanine + sulphite in the cytoplasm. 3-Sulfino-L-alanine 4-carboxy-lyase (EC 3.13.1.-), no gene assigned. added after the Biolog update (PR #149); rhea:28278;3-sulfino-L-alanine_S Source | model.S(601,3735) curated (PR #222)
- CoA + H+ + N-acetyl-L-cysteine <-> acetyl-CoA + L-cysteine in the cytoplasm. Amino-Acid N-Acetyltransferase, no gene assigned. added after the Biolog update (PR #149); bigg:RE2223M;N-acetyl-L-cysteine_S Source
- acetyl-CoA + L-homoserine -> CoA + O-acetyl-L-homoserine in the cytoplasm. homoserine O-trans-acetylase (EC 2.3.1.31), encoded by MET2 [YNL277W]. PMID 16232856.
- hydrogen sulfide + O-acetyl-L-homoserine -> acetate + L-homocysteine in the cytoplasm. O-acetylhomoserine (thiol)-lyase (EC 2.5.1.47, 2.5.1.49), encoded by MET17 [YLR303W]. PMID 15042590. model.S(601,655) curated (PR #222)
- L-cysteine + O-succinyl-L-homoserine <-> H+ + L-cystathionine + succinate in the cytoplasm. O-succinylhomoserine lyase (L-cysteine) (EC 4.4.1.1), encoded by HSU1 [YLL058W] or YML082W or CYS3 [YAL012W]. PMID 8511969.
- H2O + L-cystathionine -> 2-oxobutanoate + ammonium + L-cysteine in the cytoplasm. cystathionine g-lyase (EC 4.4.1.1), encoded by CYS3 [YAL012W]. PMID 1577698.
- H2O + L-cysteate -> ammonium + H+ + pyruvate + sulphite in the cytoplasm. L-cysteate bisulfite-lyase (deaminating) (EC 4.4.1.25), no gene assigned. added after the Biolog update (PR #149); rhea:13441;L-cysteate_S Source | model.S(601,3772) curated (PR #222)